Cardiolipin Biosynthesis CL(15:0/16:1(9Z)/18:0/18:0) (SMP0097872, PW098895)

Organism: Drosophila melanogaster
Category: Metabolic

Description
Cardiolipin (CL) is an important component of the inner mitochondrial membrane where it constitutes about 20% of the total lipid composition. It is essential for the optimal function of numerous enzymes that are involved in mitochondrial energy metabolism (Wikipedia). Cardiolipin biosynthesis occurs mainly in the mitochondria, but there also exists an alternative synthesis route for CDP-diacylglycerol that takes place in the endoplasmic reticulum. This second route may supplement this pathway. All membrane-localized enzymes are coloured dark green in the image. First, dihydroxyacetone phosphate (or glycerone phosphate) from glycolysis is used by the cytosolic enzyme glycerol-3-phosphate dehydrogenase [NAD(+)] to synthesize sn-glycerol 3-phosphate. Second, the mitochondrial outer membrane enzyme glycerol-3-phosphate acyltransferase esterifies an acyl-group to the sn-1 position of sn-glycerol 3-phosphate to form 1-acyl-sn-glycerol 3-phosphate (lysophosphatidic acid or LPA). Third, the enzyme 1-acyl-sn-glycerol-3-phosphate acyltransferase converts LPA into phosphatidic acid (PA or 1,2-diacyl-sn-glycerol 3-phosphate) by esterifying an acyl-group to the sn-2 position of the glycerol backbone. PA is then transferred to the inner mitochondrial membrane to continue cardiolipin synthesis. Fourth, magnesium-dependent phosphatidate cytidylyltransferase catalyzes the conversion of PA into CDP-diacylglycerol. Fifth, CDP-diacylglycerol--glycerol-3-phosphate 3-phosphatidyltransferase synthesizes phosphatidylglycerophosphate (PGP). Sixth, phosphatidylglycerophosphatase and protein-tyrosine phosphatase dephosphorylates PGP to form phosphatidylglycerol (PG). Last, cardiolipin synthase catalyzes the synthesis of cardiolipin by transferring a phosphatidyl group from a second CDP-diacylglycerol to PG. It requires a divalent metal cation cofactor.

Reactions
1. NADH + Dihydroxyacetone phosphate + Hydrogen Ion => NAD + Glycerol 3-phosphate; catalyst: Glycerol-3-phosphate dehydrogenase [NAD(+)], cytoplasmic (Gpdh)
2. Pentadecanoyl-CoA + Glycerol 3-phosphate => Coenzyme A + LPA(15:0/0:0); catalyst: BcDNA.GH07066 (mino)
3. LPA(15:0/0:0) + Palmitoleyl-CoA => Coenzyme A + PA(15:0/16:1(9Z)); catalyst: 1-acyl-sn-glycerol-3-phosphate acyltransferase (Agpat1)
4. Transport: PA(15:0/16:1(9Z)) [Mitochondrial Outer Membrane] => PA(15:0/16:1(9Z)) [Mitochondrial Inner Membrane]
5. Cytidine triphosphate + PA(15:0/16:1(9Z)) => CDP-DG(15:0/16:1(9Z)) + Pyrophosphate; catalyst: Phosphatidate cytidylyltransferase (CdsA-RA); EC 2.7.7.41
6. CDP-DG(15:0/16:1(9Z)) + Glycerol 3-phosphate => Cytidine monophosphate + PGP(15:0/16:1(9Z)); catalyst: CDP-diacylglycerol--glycerol-3-phosphate 3-phosphatidyltransferase (PL D); EC 2.7.8.5
7. Water + PGP(15:0/16:1(9Z)) => PG(15:0/16:1(9Z)) + Phosphate; catalyst: Phosphatidylglycerophosphatase and protein-tyrosine phosphatase 1 (PTPMT1)
8. PG(15:0/16:1(9Z)) + CDP-DG(18:0/18:0) => Cytidine monophosphate + CL(15:0/16:1(9Z)/18:0/18:0); catalyst: Probable cardiolipin synthase (CMP-forming) (CLS)

Linked pathways
Glycolysis via Dihydroxyacetone phosphate

Proteins
Phosphatidate cytidylyltransferase (CdsA-RA, B6IDT4); BcDNA.GH07066 (mino, Q9Y137); 1-acyl-sn-glycerol-3-phosphate acyltransferase (Agpat1, Q9VYJ4); Glycerol-3-phosphate dehydrogenase [NAD(+)], cytoplasmic (Gpdh, Q9VML0); CDP-diacylglycerol--glycerol-3-phosphate 3-phosphatidyltransferase (PL D, Q9VE36); Phosphatidylglycerophosphatase and protein-tyrosine phosphatase 1 (PTPMT1, Q9VCI6); Probable cardiolipin synthase (CMP-forming) (CLS, Q9VBN4)

Metabolites
CDP-DG(15:0/16:1(9Z)); CDP-DG(18:0/18:0); CL(15:0/16:1(9Z)/18:0/18:0); Coenzyme A; Cytidine monophosphate; Cytidine triphosphate; Dihydroxyacetone phosphate; Glycerol 3-phosphate; Hydrogen Ion; LPA(15:0/0:0); NAD; NADH; PA(15:0/16:1(9Z)); PG(15:0/16:1(9Z)); PGP(15:0/16:1(9Z)); Palmitoleyl-CoA; Pentadecanoyl-CoA; Phosphate; Pyrophosphate; Water